Glycerophospholipid metabolism in Gardnerella vaginalis
Subsystem of 2702.169 (emmamglass/bacterialvaginosis_interactions), a genome-scale metabolic model of Gardnerella vaginalis. It holds 7 reactions and 6 genes.
The model file names no subsystems; reactions are grouped by the subsystem or pathway that their identifiers have in BiGG, VMH, KEGG or MetaCyc, so a group may be only a fragment of its pathway.
Identifiers like gvg:HMPREF0421_20811 are KEGG genes, often of other species, which seem to stand in for this genome's matching genes.

1. CTP:phosphatidate cytidyltransferase, EC 2.7.7.41
   CTP + 1,2-diacyl-sn-glycerol 3-phosphate <-> CDP-diacylglycerol + PPi  (cytosol)
   Genes: gvg:HMPREF0421_20811

2. Cdp-Diacylglycerol:Phosphatidylglycerol 3-Phosphatidyltransferase, EC 2.7.8.-
   CDP-diacylglycerol + Phosphatidylglycerol <-> Cardiolipin + CMP + H+  (cytosol)
   Genes: gvg:HMPREF0421_20814

3. CDPdiacylglycerol:sn-glycerol-3-phosphate 3-phosphatidyltransferase, EC 2.7.8.5
   Glycerol-3-phosphate + CDP-diacylglycerol <-> Phosphatidylglycerophosphate + CMP + H+  (cytosol)
   Genes: gvh:HMPREF9231_0710 or gvg:HMPREF0421_20870

4. 1.1.1.8-RXN, EC 1.1.1.94
   Glycerol-3-phosphate + NAD <-> Glycerone-phosphate + NADH + H+  (cytosol)
   Genes: gvh:HMPREF9231_1244

5. Glycerol-3-Phosphate Dehydrogenase (Nad(P)+)-(Nadp), EC 1.1.1.94
   NADP + Glycerol-3-phosphate <-> NADPH + H+ + Glycerone-phosphate  (cytosol)
   Genes: gvh:HMPREF9231_1244

6. Phsophatidyl-L-serine carboxy-lyase, EC 4.1.1.65
   ps_BS + H+ <-> Phosphatidylethanolamine + CO2  (cytosol)
   Genes: tts:Ththe16_1193

7. CTP:sn-glycerol-3-phosphate cytidylyltransferase, EC 2.7.7.39
   CTP + Glycerol-3-phosphate <-> CDPglycerol + PPi  (cytosol)

Genes: gvg:HMPREF0421_20811, gvh:HMPREF9231_1244, gvg:HMPREF0421_20814, gvh:HMPREF9231_0710, gvg:HMPREF0421_20870, tts:Ththe16_1193